Path2Models BMID000000141227: Biotin metabolism
Organism: Coxiella burnetii (strain CbuG_Q212)
16 reactions and 16 genes.
The model assigns no subsystems; reactions are grouped by the KEGG pathway of their KEGG reaction, so a group may be only a fragment of its pathway. Arrows are two-way because the pipeline did not curate directions.

reaction | equation | compartment | EC | gene rule | PMID
MNXR48741_i: Biotinyl-5'-AMP:apo-[carboxylase] ligase (AMP-forming) | H(+) + AMP + Holo-[carboxylase] <=> biotinyl-5'-AMP + Apo-[carboxylase] | intracellular | 6.3.4.10, 6.3.4.11, 6.3.4.15, 6.3.4.9 | CbuG_1005 | -
MNXR934_i: biotin:CoA ligase (AMP-forming) | H(+) + ATP + biotin <=> diphosphate(3-) + biotinyl-5'-AMP | intracellular | 6.2.1.11, 6.3.4.10, 6.3.4.11, 6.3.4.15, 6.3.4.9 | CbuG_1005 | -
MNXR1141_i: 6-Carboxyhyxanoate:CoA ligase (AMP-forming) | diphosphate(3-) + AMP + pimeloyl-CoA(5-) <=> CoA + pimelate(2-) + ATP | intracellular | 6.2.1.14 | MetaCyc_GC8S_999_MONOMER | -
MNXR1455_i: 7,8-Diaminononanoate:carbon-dioxide cyclo-ligase | 3 H(+) + dethiobiotin(1-) + ADP + phosphate <=> 7,8-diaminononanoate cation + CO(2) + ATP | intracellular | 6.3.3.3 | CbuG_1004 or MetaCyc_GC8S_1002_MONOMER | -
MNXR733_i: 6-Carboxyhexanoyl-CoA:L-alanine C-carboxyhexanoyltransferase (decarboxylating) | H(+) + L-alanine zwitterion + pimeloyl-CoA(5-) <=> 8-amino-7-oxononanoic acid zwitterion + CoA + CO(2) | intracellular | 2.3.1.47 | CbuG_1001 or MetaCyc_GC8S_999_MONOMER | -
MNXR700_i: S-Adenosyl-L-methionine:8-amino-7-oxononanoate aminotransferase | 8-amino-7-oxononanoic acid zwitterion + S-adenosyl-L-methionine <=> 7,8-diaminononanoate cation + S-adenosyl-4-methylthio-2-oxobutanoate | intracellular | 2.6.1.62 | CbuG_0999 or MetaCyc_GC8S_997_MONOMER | -
MNXR61376_i: RXN-11484.c | 8-amino-7-oxononanoic acid zwitterion + CO(2) + holo-[acyl-carrier protein] <=> Pimelyl-[acyl-carrier protein] + L-alanine zwitterion | intracellular | 2.3.1.47 | CbuG_1001 | -
MNXR9407_i: pimelyl-[acyl-carrier protein] methyl ester hydrolase | Pimelyl-[acyl-carrier protein] + methanol <=> Pimelyl-[acyl-carrier protein] methyl ester + H2O | intracellular | 3.1.1.85 | CbuG_1002 | -
MNXR61371_i: glutaryl-[acp]-methyl-ester:malonyl-[acyl-carrier protein] C-acyltransferase (decarboxylating) | CO(2) + holo-[acyl-carrier protein] + 3-Ketopimeloyl-[acp] methyl ester <=> carboxyacetyl-[acyl-carrier protein] + Glutaryl-[acp] methyl ester | intracellular | 2.3.1.179, 2.3.1.41 | CbuG_1516 | -
MNXR61181_i: S-adenosyl-L-methionine:malonyl-CoA O-methyltransferase | H(+) + S-adenosyl-L-homocysteine + Malonyl-[acp] methyl ester <=> S-adenosyl-L-methionine + carboxyacetyl-[acyl-carrier protein] | intracellular | 2.1.1.197 | CbuG_1003 or CbuG_1546 | -
MNXR59220_i: dethiobiotin:sulfur sulfurtransferase | 2 H(+) + dethiobiotin(1-) + 2 S-adenosyl-L-methionine + 2 e(-) + a sulfur acceptor <=> biotin + 2 5'-deoxyadenosine + 2 L-methionine zwitterion | intracellular | 2.8.1.6 | CbuG_1000 | -
MNXR61367_i: malonyl-[acyl-carrier protein]-methyl-ester:malonyl-[acyl-carrier protein] C-acyltransferase | CO(2) + holo-[acyl-carrier protein] + 3-Ketoglutaryl-[acp] methyl ester <=> carboxyacetyl-[acyl-carrier protein] + Malonyl-[acp] methyl ester | intracellular | 2.3.1.179, 2.3.1.41 | CbuG_1516 | -
MNXR61368_i: 3-hydroxyglutaryl-[acp]-methyl-ester:NADP+ oxidoreductase | H(+) + NADPH + 3-Ketoglutaryl-[acp] methyl ester <=> NADP(+) + 3-Hydroxyglutaryl-[acp] methyl ester | intracellular | 1.1.1.100 | CbuG_1300 or CbuG_1518 | -
MNXR61369_i: 3-hydroxyglutaryl-[acp]-methyl-ester hydro-lyase | H2O + Enoylglutaryl-[acp] methyl ester <=> 3-Hydroxyglutaryl-[acp] methyl ester | intracellular | 4.2.1.59 | CbuG_0304 or CbuG_1389 | -
MNXR61372_i: 3-hydroxypimeloyl-[acp]-methyl-ester:NADP+ oxidoreductase | H(+) + NADPH + 3-Ketopimeloyl-[acp] methyl ester <=> NADP(+) + 3-Hydroxypimeloyl-[acp] methyl ester | intracellular | 1.1.1.100 | CbuG_1300 or CbuG_1518 | -
MNXR61373_i: 3-hydroxypimeloyl-[acp]-methyl-ester hydro-lyase | H2O + Enoylpimeloyl-[acp] methyl ester <=> 3-Hydroxypimeloyl-[acp] methyl ester | intracellular | 4.2.1.59 | CbuG_0304 or CbuG_1389 | -